One subsystem of Path2Models BMID000000142383, a genome-scale metabolic model of Halanaerobium praevalens (strain ATCC 33744 / DSM 2228 / GSL): 6 reactions and 3 genes.
The model assigns no subsystems; reactions are grouped by the KEGG pathway of their KEGG reaction, so a group may be only a fragment of its pathway. Arrows are two-way because the pipeline did not curate directions.

reaction | equation | compartment | EC | gene rule | PMID
5,10-Methylenetetrahydrofolate:glycine hydroxymethyltransferase | (6R)-5,10-methylenetetrahydrofolate + H2O + glycine <-> L-serine + (6S)-5,6,7,8-tetrahydrofolate | intracellular | 2.1.2.1 | Hprae_0583 | -
RXN-5341.c | H2O + linamarin <-> beta-D-glucose + 2-hydroxy-2-methylpropanenitrile | intracellular | 3.2.1.21 | Hprae_0103 or Hprae_0105 | -
RXN-9674.c | beta-D-glucose + (2R)-2-hydroxy-2-methylbutanenitrile <-> lotaustralin + H2O | intracellular | 3.2.1.21 | Hprae_0103 or Hprae_0105 | -
RXN-9588.c | H2O + dhurrin <-> beta-D-glucose + (S)-4-hydroxymandelonitrile | intracellular | 3.2.1.-, 3.2.1.21 | Hprae_0103 or Hprae_0105 | -
amygdalin beta-glucosidase | H2O + (R)-amygdalin <-> (R)-prunasin + D-glucopyranose | intracellular | 3.2.1.117, 3.2.1.21 | Hprae_0103 or Hprae_0105 | -
(R)-Prunasin beta-D-glucohydrolase | H2O + (R)-prunasin <-> mandelonitrile + D-glucopyranose | intracellular | 3.2.1.118, 3.2.1.21 | Hprae_0103 or Hprae_0105 | -

Genes: Hprae_0583, Hprae_0103, Hprae_0105

Subsystem: Cyanoamino acid metabolism